One subsystem of Lactobacillus plantarum strain FBR6 (Tjmoutinho/Lactobacillus), a genome-scale metabolic model of Lactiplantibacillus plantarum: 8 reactions and 7 genes.
The model file names no subsystems; reactions are grouped by the subsystem or pathway that their identifiers have in BiGG, VMH, KEGG or MetaCyc, so a group may be only a fragment of its pathway.

reaction | equation | compartment | EC | gene rule | PMID
D-ribulose 5-phosphate formate-lyase (L-3,4-dihydroxybutan-2-one 4-phosphate-forming) | D-Ribulose5-phosphate -> Formate + H+ + 3-4-dihydroxy-2-butanone4-phosphate | cytosol | 4.1.99.12 | (1590_._198_._peg_._2408 or 1590_._198_._peg_._775) and (1590_._198_._peg_._2408 or 1590_._198_._peg_._775) | -
5-amino-6-(D-ribitylamino)uracil butanedionetransferase | 4--1-D-Ribitylamino-5-aminouracil + 3-4-dihydroxy-2-butanone4-phosphate <-> 2 H2O + Phosphate + H+ + 6-7-Dimethyl-8--1-D-ribityllumazine | cytosol | 2.5.1.78 | 1590_._198_._peg_._2409 | -
6,7-Dimethyl-8-(1-D-ribityl)lumazine:6,7-dimethyl-8-(1-D-ribityl)lumazine 2,3-butanediyltransferase | H+ + 2 6-7-Dimethyl-8--1-D-ribityllumazine -> Riboflavin + 4--1-D-Ribitylamino-5-aminouracil | cytosol | 2.5.1.9 | 1590_._198_._peg_._2407 | -
ATP:riboflavin 5'-phosphotransferase | ATP + Riboflavin <-> ADP + FMN + H+ | cytosol | 2.7.1.26 | (1590_._198_._peg_._2797 or 1590_._198_._peg_._48) and (1590_._198_._peg_._2797 or 1590_._198_._peg_._48) | -
ATP:FMN adenylyltransferase | ATP + FMN -> PPi + FAD | cytosol | 2.7.7.2 | (1590_._198_._peg_._2797 or 1590_._198_._peg_._48) and (1590_._198_._peg_._2797 or 1590_._198_._peg_._48) | -
GTP 7,8-8,9-dihydrolase (diphosphate-forming) | 3 H2O + GTP -> PPi + Formate + 3 H+ + 2,5-Diamino-6-(5'-phosphoribosylamino)-4-pyrimidineone | cytosol | 3.5.4.25 | 1590_._198_._peg_._2408 or 1590_._198_._peg_._775 | -
2,5-Diamino-6-hydroxy-4-(5-phosphoribosylamino)-pyrimidine 2-aminohydrolase | H2O + H+ + 2,5-Diamino-6-(5'-phosphoribosylamino)-4-pyrimidineone -> NH3 + 5-Amino-6--5-phosphoribosylaminouracil | cytosol | 3.5.4.26 | 1590_._198_._peg_._2406 and 1590_._198_._peg_._2406 | -
5-amino-6-(5-phosphoribitylamino)uracil:NADP+ 1'-oxidoreductase | NADP + 5-Amino-6--5-phosphoribitylaminouracil <-> NADPH + H+ + 5-Amino-6--5-phosphoribosylaminouracil | cytosol | 1.1.1.193 | 1590_._198_._peg_._2406 or 1590_._198_._peg_._2406 | -

Genes: 1590_._198_._peg_._2408, 1590_._198_._peg_._775, 1590_._198_._peg_._2797, 1590_._198_._peg_._48, 1590_._198_._peg_._2409, 1590_._198_._peg_._2407, 1590_._198_._peg_._2406

Subsystem: Riboflavin metabolism